One subsystem of 16bestgem Ectocarpus sp7, a genome-scale metabolic model of Ectocarpus: 4 reactions and 58 genes.

reaction | equation | compartment | EC | gene rule | PMID
ATP:NAD+ 2'-phosphotransferase | NAD+ + ATP → H+ + NADP+ + ADP | cytosol | - | (Ec_18_003910_1) or (Ec_08_006010_1) or (Ec_12_002060_2 and Ec_12_002060_1) or (Ec_22_000250_1) or (Ec_16_005090_1) or (Ec_07_006370_2 and Ec_07_006370_1) or (Ec_06_002120_1) or (Ec_27_006490_1) or (Ec_18_000560_2) or (Ec_18_000550_1) | -
NADH dehydrogenase (ubiquinone-8 ) | NADH [cytosol] + a ubiquinone [cytosol] + 5 H+ [cytosol] ⇌ 4 H+ [extracellular] + NAD+ [cytosol] + a ubiquinol [cytosol] | several | - | (Ec_20_000640_1) or (Ec_21_004880_1) or (Ec_19_002380_1) or (Ec_06_007580_1) or (Ec_11_003580_1) or (Ec_02_004730_2 and Ec_02_004730_1) or (Ec_19_001720_1) or (Ec_16_004270_1) or (Ec_01_000800_1) or (Ec_17_000170_1) or (Ec_03_000900_1) or (Ec_02_006350_1) or (Ec_25_003330_1) or (Ec_22_003750_1) or (Ec_07_006040_2 and Ec_07_006040_1) or (Ec_21_001150_1) or (Ec_21_003400_1) or (Ec_10_005810_1) or (Ec_08_005450_1) or (Ec_20_001030_1) or (Ec_01_000420_1 and Ec_01_000420_2) or (Ec_11_000550_1) or (Ec_10_001380_1) or (Ec_18_003900_1) or (Ec_05_005740_1) or (Ec_17_000170_2 and Ec_17_000170_1) or (Ec_10_005810_1 and Ec_01_000420_2 and Ec_01_000420_1 and Ec_08_005450_1) or (Ec_20_003980_1 and Ec_20_003980_2) or (Ec_14_001000_1) or (Ec_12_006540_1) or (Ec_01_008630_1) or (Ec_07_006040_2) or (Ec_17_000170_2) or (Ec_06_000160_1) or (Ec_15_004975_1) or (Ec_24_003110_1) or (Ec_07_006040_1) | -
NADH kinase | ATP + NADH → H+ + NADPH + ADP | cytosol | - | (Ec_08_006010_1) or (Ec_22_000250_1) | -
NADPH:NAD+ oxidoreductase (B-specific) | NAD+ + NADPH ⇌ NADH + NADP+ | cytosol | - | (Ec_21_003320_1) or (Ec_01_007000_1) or (Ec_01_007000_2 and Ec_01_007000_1) or (Ec_25_002380_1) or (Ec_12_001840_3 and Ec_12_001840_2 and Ec_12_001840_1) or (Ec_21_005320_1 and Ec_21_005320_3) | -

Subsystem: NAD(P)/NADPH interconversion